A KEGG organism pathway
Organism: Serratia sp. B1 (Prokaryotes > Bacteria > Enterobacteria > Serratia)
Projected from a reference pathway through KEGG orthologs, so not all of it need apply to this organism.
Only part of this genome's gene assignments is listed here.

## Interactions and regulation (reference wiring, genes placed by orthology)
* Sulfate/Thiosulfate is linked to cysT (relation type not given).
* Orthophosphate is linked to the complex of pstA + pstS (relation type not given).
* L-Glutamine is linked to the complex of glnQ + glnP + glnH (relation type not given).
* Orthophosphoric monoester is linked to the complex of phnC + phnE + phnD (relation type not given).
* L-Histidine is linked to hisJ (relation type not given).
* Taurine is linked to the complex of tauB + tauA (relation type not given).
* Alkanesulfonate is linked to the complex of ssuB + ssuC (relation type not given).
* L-Arginine is linked to artM (relation type not given).
* L-Glutamate/L-Aspartate is linked to gltK (relation type not given).
* Spermidine/Putrescine is linked to the complex of potA + potB + potC + potD (relation type not given).
* Thiamine is linked to thiQ (relation type not given).
* Fe3+ is linked to QEP77_02000 [afuB] (relation type not given).
* Molybdate is linked to modF (relation type not given).
* L-Cystine is linked to the complex of yecC + tcyL + tcyJ (relation type not given).
* Lipoprotein is linked to lolE/lolC (relation type not given).
* Putrescine is linked to the complex of potI + potH (relation type not given).
* 2-Aminoethylphosphonate is linked to the complex of QEP77_11870 [phnV] + phnT (relation type not given).
* Lipopolysaccharide is linked to the complex of lptB + lptG + lptF (relation type not given).
* Heme is linked to the complex of ccmA + ccmB (relation type not given).
* Maltose/Maltodextrin is linked to the complex of malK + malG + malE (relation type not given).
* Betaine/Choline/L-Proline is linked to the complex of proW + proX (relation type not given).
* Galactose oligosaccharide/Cyclomaltodextrin/Maltodextrin is linked to malK (relation type not given).
* L-Valine/L-Leucine/L-Isoleucine is linked to the complex of QEP77_22070 [livM] + QEP77_09845 [livK]/QEP77_22080 [livK] (relation type not given).
* Mannitol/D-Sorbitol is linked to malK (relation type not given).
* Urea is linked to the complex of urtD + urtC + urtB + urtA (relation type not given).
* Oligopeptide is linked to the complex of oppC + oppB + oppA (relation type not given).
* Dipeptide/Heme/5-Aminolevulinate is linked to the complex of dppD + dppC + dppB + QEP77_18320 [dppA] (relation type not given).
* alpha,alpha-Trehalose/Maltose is linked to malK (relation type not given).
* Glutathione is linked to the complex of gsiD + gsiB (relation type not given).
* Phospholipid is linked to the complex of mlaC + mlaD + mlaB (relation type not given).
* Vitamin B12 is linked to the complex of btuD + btuF (relation type not given).
* Coelichelin/Fe-enterobactin is linked to the complex of fepB + fepG (relation type not given).
* Fe(III)hydroxamate is linked to the complex of fhuD + fhuC (relation type not given).
* Zinc cation is linked to the complex of znuC + znuB + znuA (relation type not given).
* Fe2+/Manganese is linked to yfeC (relation type not given).
* Methyl beta-D-galactoside is linked to the complex of mglA + mglC + mglB (relation type not given).
* AI-2/D-Ribose/D-Xylose is linked to rbsB (relation type not given).
* sn-Glycerol 3-phosphate is linked to ugpB (relation type not given).
* myo-Inositol is linked to the complex of QEP77_12700 [inositol transport system permease protein] + QEP77_12710 [inositol transport system substrate-binding protein] (relation type not given).

## Genes
* QEP77_22070: high-affinity branched-chain amino acid ABC transporter permease LivM [K01998]
* QEP77_09845: branched-chain amino acid ABC transporter substrate-binding protein [K01999]
* QEP77_22080: branched-chain amino acid ABC transporter substrate-binding protein [K01999]
* proW (QEP77_03115): glycine betaine/proline transport system permease protein [K02001]
* proX (QEP77_03110): glycine betaine/proline transport system substrate-binding protein [K02002]
* QEP77_02000: iron ABC transporter permease [K02011]
* pstA (QEP77_04170): phosphate transport system permease protein [K02038]
* pstA (QEP77_23050): phosphate transport system permease protein [K02038]
* pstS (QEP77_23060): phosphate transport system substrate-binding protein [K02040]
* phnC (QEP77_15570): phosphonate transport system ATP-binding protein [K02041; EC 7.3.2.2]
* phnE (QEP77_15555): phosphonate transport system permease protein [K02042]
* phnE (QEP77_15560): phosphonate transport system permease protein [K02042]
* phnD (QEP77_15565): phosphonate transport system substrate-binding protein [K02044]
* cysT (QEP77_04565): sulfate/thiosulfate transport system permease protein [K02046]
* thiQ (QEP77_19535): thiamine transport system ATP-binding protein [K02062; EC 7.6.2.15]
* mlaD (QEP77_00630): phospholipid/cholesterol/gamma-HCH transport system substrate-binding protein [K02067]
* ccmA (QEP77_04975): heme exporter protein A [K02193; EC 7.6.2.5]
* ccmB (QEP77_04980): heme exporter protein B [K02194]
* ccmD (QEP77_04990): heme exporter protein D [K02196]
* tcyJ (QEP77_07965): L-cystine transport system substrate-binding protein [K02424]
* modF (QEP77_16210): molybdate transport system ATP-binding protein [K05776]
* ugpB (QEP77_22050): sn-glycerol 3-phosphate transport system substrate-binding protein [K05813]
* btuD (QEP77_11670): vitamin B12 transport system ATP-binding protein [K06074; EC 7.6.2.8]
* QEP77_02500: multidrug ABC transporter permease/ATP-binding protein [K06159]
* rbsD (QEP77_23160): D-ribose pyranase [K06726; EC 5.4.99.62]
* btuF (QEP77_19280): vitamin B12 transport system substrate-binding protein [K06858]
* lptB (QEP77_00590): lipopolysaccharide export system ATP-binding protein [K06861; EC 7.5.2.5]
* lptF (QEP77_20635): lipopolysaccharide export system permease protein [K07091]
* mlaB (QEP77_00640): phospholipid transport system transporter-binding protein [K07122]
* mlaC (QEP77_00635): phospholipid transport system substrate-binding protein [K07323]
* lolE (QEP77_12470): lipoprotein-releasing system permease protein [K09808]
* lolC (QEP77_12480): lipoprotein-releasing system permease protein [K09808]
* ftsX (QEP77_22105): cell division transport system permease protein [K09811]
* znuA (QEP77_08695): zinc transport system substrate-binding protein [K09815]
* znuB (QEP77_08685): zinc transport system permease protein [K09816]
* znuC (QEP77_08690): zinc transport system ATP-binding protein [K09817; EC 7.2.2.20]
* artM (QEP77_14150): arginine transport system permease protein [K09998]
* gltK (QEP77_16700): glutamate/aspartate transport system permease protein [K10002]
* tcyL (QEP77_07970): L-cystine transport system permease protein [K10009]
* yecC (QEP77_07975): L-cystine transport system ATP-binding protein [K10010; EC 7.4.2.1]
* hisJ (QEP77_05260): histidine transport system substrate-binding protein [K10014]
* glnH (QEP77_15115): glutamine transport system substrate-binding protein [K10036]
* glnP (QEP77_15120): glutamine transport system permease protein [K10037]
* glnQ (QEP77_15125): glutamine transport system ATP-binding protein [K10038; EC 7.4.2.1]
* malE (QEP77_25235): maltose/maltodextrin transport system substrate-binding protein [K10108]
* malG (QEP77_25225): maltose/maltodextrin transport system permease protein [K10110]
* malK (QEP77_25250): multiple sugar transport system ATP-binding protein [K10111; EC 7.5.2.-]
* rbsB (QEP77_23175): ribose ABC transporter substrate-binding protein RbsB [K10439]
* mglB (QEP77_14740): methyl-galactoside transport system substrate-binding protein [K10540]
* mglC (QEP77_14730): methyl-galactoside transport system permease protein [K10541]
* mglA (QEP77_14735): methyl-galactoside transport system ATP-binding protein [K10542; EC 7.5.2.11]
* fhuC (QEP77_01865): ferric hydroxamate transport system ATP-binding protein [K10829; EC 7.2.2.16]
* tauB (QEP77_24755): taurine transport system ATP-binding protein [K10831; EC 7.6.2.7]
* potD (QEP77_12455): spermidine/putrescine transport system substrate-binding protein [K11069]
* potC (QEP77_12450): spermidine/putrescine transport system permease protein [K11070]
* potB (QEP77_12445): spermidine/putrescine transport system permease protein [K11071]
* potA (QEP77_12440): spermidine/putrescine transport system ATP-binding protein [K11072; EC 7.6.2.11]
* potI (QEP77_14170): putrescine transport system permease protein [K11074]
* potH (QEP77_14175): putrescine transport system permease protein [K11075]
* QEP77_11870: ABC transporter permease [K11082]
* phnT (QEP77_11860): 2-aminoethylphosphonate transport system ATP-binding protein [K11084]
* yfeC (QEP77_11795): manganese/iron transport system permease protein [K11605]
* lptG (QEP77_06120): lipopolysaccharide export system permease protein [K11720]
* lptG (QEP77_20630): lipopolysaccharide export system permease protein [K11720]
* urtA (QEP77_15525): urea transport system substrate-binding protein [K11959]
* urtB (QEP77_15520): urea transport system permease protein [K11960]
* urtC (QEP77_15515): urea transport system permease protein [K11961]
* urtD (QEP77_15510): urea transport system ATP-binding protein [K11962]
* QEP77_18320: ABC transporter substrate-binding protein [K12368]
* dppB (QEP77_22505): dipeptide transport system permease protein [K12369]
* dppC (QEP77_22500): dipeptide transport system permease protein [K12370]
* dppD (QEP77_22495): dipeptide transport system ATP-binding protein [K12371]
* QEP77_10915: peptidase domain-containing ABC transporter [K13409]
* QEP77_19215: peptidase domain-containing ABC transporter [K13409]
* gsiB (QEP77_14800): glutathione transport system substrate-binding protein [K13889]
* gsiD (QEP77_14790): glutathione transport system permease protein [K13891]
* yejF (QEP77_05815): microcin C transport system ATP-binding protein [K13896]
* tauA (QEP77_24750): taurine transport system substrate-binding protein [K15551]
* ssuC (QEP77_13775): sulfonate transport system permease protein [K15554]
* ssuB (QEP77_13780): sulfonate transport system ATP-binding protein [K15555; EC 7.6.2.14]
* oppA (QEP77_09080): oligopeptide ABC transporter substrate-binding protein OppA [K15580]
* oppB (QEP77_09085): oligopeptide transport system permease protein [K15581]
* oppC (QEP77_09090): oligopeptide transport system permease protein [K15582]
* cydC (QEP77_14005): ATP-binding cassette, subfamily C, bacterial CydC [K16012]
* cydD (QEP77_14000): ATP-binding cassette, subfamily C, bacterial CydD [K16013]
* QEP77_12710: sugar ABC transporter substrate-binding protein [K17213]
* QEP77_12700: ABC transporter permease [K17214]
* smdA (QEP77_17775): ATP-binding cassette, subfamily B, multidrug efflux pump [K18889]
* smdB (QEP77_17770): ATP-binding cassette, subfamily B, multidrug efflux pump [K18890]
* sapA (QEP77_09465): cationic peptide transport system substrate-binding protein [K19226]
* sapB (QEP77_09460): cationic peptide transport system permease protein [K19227]
* sapC (QEP77_09455): cationic peptide transport system permease protein [K19228]
* sapD (QEP77_09450): cationic peptide transport system ATP-binding protein [K19229]
* sapF (QEP77_09445): cationic peptide transport system ATP-binding protein [K19230]
* QEP77_23600: sulfate ABC transporter substrate-binding protein [K23163]
* fepB (QEP77_04700): ferric enterobactin transport system substrate-binding protein [K23185]
* fepG (QEP77_04690): iron-siderophore transport system permease protein [K23187]
* fhuD (QEP77_01870): ferric hydroxamate transport system substrate-binding protein [K23227]

Name of this pathway: ABC transporters - Serratia sp. B1
KEGG pathway serb02010
Class: Environmental Information Processing > Membrane transport
